# De Novo Triacylglycerol Biosynthesis TG(14:1(9Z)/16:0/18:1(11Z)) (SMP0064395, PW065405)

Organism: Mus musculus
Category: Metabolic

## Steps
1. NADH + Dihydroxyacetone phosphate + Hydrogen Ion => NAD + Glycerol 3-phosphate; enzyme: Glycerol-3-phosphate dehydrogenase [NAD(+)], cytoplasmic (Gpd1)
2. Myristoleoyl-CoA + Glycerol 3-phosphate => Coenzyme A + LPA(14:1(9Z)/0:0); enzyme: Glycerol-3-phosphate acyltransferase 1, mitochondrial (Gpam)
3. Transport: LPA(14:1(9Z)/0:0) [Mitochondrial Outer Membrane] => LPA(14:1(9Z)/0:0) [Endoplasmic Reticulum Membrane]
4. Palmityl-CoA + LPA(14:1(9Z)/0:0) => Coenzyme A + PA(14:1(9Z)/16:0); enzyme: 1-acyl-sn-glycerol-3-phosphate acyltransferase beta (Agpat2)
5. Water + PA(14:1(9Z)/16:0) => Phosphate + DG(14:1(9Z)/16:0/0:0); enzyme: Phosphatidate phosphatase LPIN1 (Lpin1)
6. DG(14:1(9Z)/16:0/0:0) + cis-Vaccenoyl-CoA => Coenzyme A + TG(14:1(9Z)/16:0/18:1(11Z)); enzyme: Diacylglycerol O-acyltransferase 1 (Dgat1)

## Linked pathways
Glycolysis via Dihydroxyacetone phosphate

## Proteins
Diacylglycerol O-acyltransferase 1 (Dgat1, Q9Z2A7); Glycerol-3-phosphate acyltransferase 1, mitochondrial (Gpam, Q61586); Phosphatidate phosphatase LPIN1 (Lpin1, Q91ZP3); 1-acyl-sn-glycerol-3-phosphate acyltransferase beta (Agpat2, Q8K3K7); Glycerol-3-phosphate dehydrogenase [NAD(+)], cytoplasmic (Gpd1, P13707)

## Metabolites
Coenzyme A; DG(14:1(9Z)/16:0/0:0); Dihydroxyacetone phosphate; Glycerol 3-phosphate; Hydrogen Ion; LPA(14:1(9Z)/0:0); Myristoleoyl-CoA; NAD; NADH; PA(14:1(9Z)/16:0); Palmityl-CoA; Phosphate; TG(14:1(9Z)/16:0/18:1(11Z)); Water; cis-Vaccenoyl-CoA

## Description
A triglyceride (TG, triacylglycerol, TAG, or triacylglyceride) is an ester derived from glycerol and three fatty acids. Triglycerides are the main constituents of body fat in humans and other animals, as well as vegetable fat. They are also present in the blood to enable the bidirectional transference of adipose fat and blood glucose from the liver, and are a major component of human skin oils (Wikipedia). De novo biosynthesis of triglycerides is also known as the phosphatidic acid pathway, and it is mainly associated with the liver and adipose tissue. All membrane-localized enzymes are coloured dark green in the image. First, dihydroxyacetone phosphate (or glycerone phosphate) from glycolysis is used by the cytosolic enzyme glycerol-3-phosphate dehydrogenase [NAD(+)] to synthesize sn-glycerol 3-phosphate. Second, the mitochondrial outer membrane enzyme glycerol-3-phosphate acyltransferase esterifies an acyl-group to the sn-1 position of sn-glycerol 3-phosphate to form 1-acyl-sn-glycerol 3-phosphate (lysophosphatidic acid or LPA). The next three steps are localized to the endoplasmic reticulum membrane. The enzyme 1-acyl-sn-glycerol-3-phosphate acyltransferase converts LPA into phosphatidic acid (1,2-diacyl-sn-glycerol 3-phosphate) by esterifying an acyl-group to the sn-2 position of the glycerol backbone. Next, magnesium-dependent phosphatidate phosphatase catalyzes the conversion of phosphatidic acid into diacylglycerol. Last, the enzyme diacylglycerol O-acyltransferase synthesizes triacylglycerol from diacylglycerol and a fatty acyl-CoA.